Glycerol Metabolism IV (Glycerophosphoglycerol) (PW560419)

Organism: Escherichia coli (strain B / BL21-DE3)
Category: Metabolic
Propagated by homology from PW000917

Description:
Glycerol metabolism starts with glycerol is introduced into the cytoplasm through a glycerol channel GlpF Glycerol is then phosphorylated through an ATP mediated glycerol kinase resulting in a Glycerol 3-phosphate. This compound can also be obtained through glycerophosphoglycerol reacting with water through a glycerophosphoryl diester phosphodiesterase producing a benzyl alcohol, a hydrogen ion and a glycerol 3-phosphate or the campound can be introduced into the cytoplasm through a glycerol-3-phosphate:phosphate antiporter. Glycerol 3-phosphate is then metabolized into a dihydroxyacetone phosphate in both aerobic or anaerobic conditions. In anaerobic conditions the metabolism is done through the reaction of glycerol 3-phosphate with a menaquinone mediated by a glycerol-3-phosphate dehydrogenase protein complex. In aerobic conditions, the metabolism is done through the reaction of glycerol 3-phosphate with ubiquinone mediated by a glycerol-3-phosphate dehydrogenase [NAD(P]+]. Dihydroxyacetone phosphate is then introduced into the fructose metabolism by turning a dihydroxyacetone into an isomer through a triosephosphate isomerase resulting in a D-glyceraldehyde 3-phosphate which in turn reacts with a phosphate through a NAD dependent Glyceraldehyde 3-phosphate dehydrogenase resulting in a glyceric acid 1,3-biphosphate. This compound is desphosphorylated by a phosphoglycerate kinase resulting in a 3-phosphoglyceric acid.This compound in turn can either react with a 2,3-bisphosphoglycerate-independent phosphoglycerate mutase or a 2,3-bisphosphoglycerate-independent phosphoglycerate mutase resulting in a 2-phospho-D-glyceric acid. This compound interacts with an enolase resulting in a phosphoenolpyruvic acid and water. Phosphoenolpyruvic acid can react either through a AMP driven phosphoenoylpyruvate synthase or a ADP driven pyruvate kinase protein complex resulting in a pyruvic acid. Pyruvic acid reacts with CoA through a NAD driven pyruvate dehydrogenase complex resulting in a carbon dioxide and a Acetyl-CoA which gets incorporated into the TCA cycle pathway.